Cardiolipin Biosynthesis CL(10:0/11:0/18:2(9Z,11Z)/i-21:0) (SMP0176088, PW177780)

Organism: Homo sapiens
Category: Metabolic

Summary
Cardiolipin (CL) is an important component of the inner mitochondrial membrane where it constitutes about 20% of the total lipid composition. It is essential for the optimal function of numerous enzymes that are involved in mitochondrial energy metabolism (Wikipedia). Cardiolipin biosynthesis occurs mainly in the mitochondria, but there also exists an alternative synthesis route for CDP-diacylglycerol that takes place in the endoplasmic reticulum. This second route may supplement this pathway. All membrane-localized enzymes are coloured dark green in the image. First, dihydroxyacetone phosphate (or glycerone phosphate) from glycolysis is used by the cytosolic enzyme glycerol-3-phosphate dehydrogenase [NAD(+)] to synthesize sn-glycerol 3-phosphate. Second, the mitochondrial outer membrane enzyme glycerol-3-phosphate acyltransferase esterifies an acyl-group to the sn-1 position of sn-glycerol 3-phosphate to form 1-acyl-sn-glycerol 3-phosphate (lysophosphatidic acid or LPA). Third, the enzyme 1-acyl-sn-glycerol-3-phosphate acyltransferase converts LPA into phosphatidic acid (PA or 1,2-diacyl-sn-glycerol 3-phosphate) by esterifying an acyl-group to the sn-2 position of the glycerol backbone. PA is then transferred to the inner mitochondrial membrane to continue cardiolipin synthesis. Fourth, magnesium-dependent phosphatidate cytidylyltransferase catalyzes the conversion of PA into CDP-diacylglycerol. Fifth, CDP-diacylglycerol--glycerol-3-phosphate 3-phosphatidyltransferase synthesizes phosphatidylglycerophosphate (PGP). Sixth, phosphatidylglycerophosphatase and protein-tyrosine phosphatase dephosphorylates PGP to form phosphatidylglycerol (PG). Last, cardiolipin synthase catalyzes the synthesis of cardiolipin by transferring a phosphatidyl group from a second CDP-diacylglycerol to PG. It requires a divalent metal cation cofactor.

Reactions among these elements
1. Dihydroxyacetone phosphate + NADH => Glycerol 3-phosphate + NAD; catalyst: Glycerol-3-phosphate dehydrogenase [NAD(+)], cytoplasmic (GPD1)
2. Decanoyl-CoA + Glycerol 3-phosphate => Coenzyme A + LysoPA(10:0/0:0); catalyst: Glycerol-3-phosphate acyltransferase (GPAM), glycerol-3-phosphate acyltransferase

Proteins
Glycerol-3-phosphate dehydrogenase [NAD(+)], cytoplasmic (GPD1, P21695); 1-Acyl-sn-glycerol-3-phosphate acyltransferase epsilon (AGPAT5, Q9NUQ2); Phosphatidate cytidylyltransferase 2 (CDS2, O95674); CDP-diacylglycerol--glycerol-3-phosphate 3-phosphatidyltransferase, mitochondrial (PGS1, Q32NB8); Phosphatidylglycerophosphatase and protein-tyrosine phosphatase 1 (PTPMT1, Q8WUK0); Cardiolipin synthase (CRLS1, Q9UJA2); Glycerol-3-phosphate acyltransferase

Genes in the diagram
GPAM

Metabolites
CDP-DG(18:2(9Z,11Z)/i-21:0); Coenzyme A; Cytidine monophosphate; Cytidine triphosphate; Decanoyl-CoA; Dihydroxyacetone phosphate; Glycerol 3-phosphate; Hydrogen Ion; LysoPA(10:0/0:0); NAD; NADH; PG(16:0/16:0); Phosphate; Pyrophosphate; Undecanoyl-CoA; Water

References
PMID 16678169, PMID 21173190, PMID 22409430, PMID 18238778, PMID 16460752, PMID 24549054, PMID 7772607, PMID 14702039, PMID 17974005